83558.19 (emmamglass/Bacterial_Pathogens_GENRE_Database): One carbon pool by folate
Organism: Chlamydia pneumoniae
10 reactions and 5 genes.
The model file names no subsystems; reactions are grouped by the subsystem or pathway that their identifiers have in BiGG, VMH, KEGG or MetaCyc, so a group may be only a fragment of its pathway.
Identifiers like cpn:CPn0335 are KEGG genes, often of other species, which seem to stand in for this genome's matching genes.

1. Methenyltetrahydrofolate Cyclohydrolase (rxn35246_c), EC 3.5.4.9
   10-Formyltetrahydrofolate + H+ <=> 5-10-Methenyltetrahydrofolate + H2O  (cytosol)
   Genes: cpn:CPn0335

2. Methylenetetrahydrofolate Dehydrogenase (Nadp+) (rxn32777_c), EC 1.5.1.5
   NADPH + 5-10-Methenyltetrahydrofolate <=> NADP + 5-10-Methylenetetrahydrofolate  (cytosol)
   Genes: cpn:CPn0335

3. 10-Formyltetrahydrofolate:L-methionyl-tRNA N-formyltransferase (rxn30128_c), EC 2.1.2.9
   L-Methionyl-tRNA + 10-Formyltetrahydrofolate <=> N-Formylmethionyl-tRNA + H+ + Tetrahydrofolate  (cytosol)
   Genes: cpn:CPn0649 or eat:EAT1b_2867

4. 5,6,7,8-Tetrahydrofolate:Nadp+ Oxidoreductase (rxn12649_c), EC 1.5.1.3
   Folate + 2 NADPH + 2 H+ <=> 2 NADP + Tetrahydrofolate  (cytosol)
   Genes: cpn:CPn0759

5. 5,6,7,8-tetrahydrofolate:NADP+ oxidoreductase (rxn30104_c), EC 1.5.1.3
   NADP + Tetrahydrofolate <=> NADPH + H+ + Dihydrofolate  (cytosol)
   Genes: cpn:CPn0759

6. Dihydrofolate:NAD+ oxidoreductase (rxn01601_c), EC 1.5.1.3
   NAD + Dihydrofolate <=> NADH + H+ + Folate  (cytosol)
   Genes: cpn:CPn0759

7. 5,6,7,8-Tetrahydrofolate:NAD+ oxidoreductase (rxn14120_c), EC 1.5.1.3
   2 NAD + Tetrahydrofolate <=> 2 NADH + 2 H+ + Folate  (cytosol)
   Genes: cpn:CPn0759

8. Dihydrofolate:NADP+ oxidoreductase (rxn01602_c), EC 1.5.1.3
   NADP + Dihydrofolate <=> NADPH + H+ + Folate  (cytosol)
   Genes: cpn:CPn0759

9. 5,6,7,8-Tetrahydrofolate:NAD+ oxidoreductase (rxn32434_c), EC 1.5.1.3
   NADH + H+ + Dihydrofolate <=> NAD + Tetrahydrofolate  (cytosol)
   Genes: cpn:CPn0759

10. 5-Formyltetrahydrofolate Cyclo-Ligase (rxn32228_c), EC 6.3.3.2
   ATP + 5-Formyltetrahydrofolate => ADP + Phosphate + 5-10-Methenyltetrahydrofolate  (cytosol)
   Genes: cpn:CPn0763

Genes: cpn:CPn0335, cpn:CPn0649, eat:EAT1b_2867, cpn:CPn0759, cpn:CPn0763